De Novo Triacylglycerol Biosynthesis TG(a-25:0/12:0/i-16:0) (SMP0110681, PW111724)

Organism: Bos taurus
Category: Metabolic

Description
A triglyceride (TG, triacylglycerol, TAG, or triacylglyceride) is an ester derived from glycerol and three fatty acids. Triglycerides are the main constituents of body fat in humans and other animals, as well as vegetable fat. They are also present in the blood to enable the bidirectional transference of adipose fat and blood glucose from the liver, and are a major component of human skin oils (Wikipedia). De novo biosynthesis of triglycerides is also known as the phosphatidic acid pathway, and it is mainly associated with the liver and adipose tissue. All membrane-localized enzymes are coloured dark green in the image. First, dihydroxyacetone phosphate (or glycerone phosphate) from glycolysis is used by the cytosolic enzyme glycerol-3-phosphate dehydrogenase [NAD(+)] to synthesize sn-glycerol 3-phosphate. Second, the mitochondrial outer membrane enzyme glycerol-3-phosphate acyltransferase esterifies an acyl-group to the sn-1 position of sn-glycerol 3-phosphate to form 1-acyl-sn-glycerol 3-phosphate (lysophosphatidic acid or LPA). The next three steps are localized to the endoplasmic reticulum membrane. The enzyme 1-acyl-sn-glycerol-3-phosphate acyltransferase converts LPA into phosphatidic acid (1,2-diacyl-sn-glycerol 3-phosphate) by esterifying an acyl-group to the sn-2 position of the glycerol backbone. Next, magnesium-dependent phosphatidate phosphatase catalyzes the conversion of phosphatidic acid into diacylglycerol. Last, the enzyme diacylglycerol O-acyltransferase synthesizes triacylglycerol from diacylglycerol and a fatty acyl-CoA.

Reactions
1. NADH + Dihydroxyacetone phosphate + Hydrogen Ion => NAD + Glycerol 3-phosphate; catalysed by Glycerol-3-phosphate dehydrogenase [NAD(+)], cytoplasmic (GPD1)
2. Anteisopentacosanoyl-CoA + Glycerol 3-phosphate => Coenzyme A + LPA(a-25:0/0:0); catalysed by Dihydroxyacetone phosphate acyltransferase (GNPAT)
3. Transport: LPA(a-25:0/0:0) [Mitochondrial Outer Membrane] => LPA(a-25:0/0:0) [Endoplasmic Reticulum Membrane]
4. LPA(a-25:0/0:0) + Lauroyl-CoA => Coenzyme A + PA(a-25:0/12:0); catalysed by 1-acyl-sn-glycerol-3-phosphate acyltransferase alpha (AGPAT1)
5. Water + PA(a-25:0/12:0) => Phosphate + DG(a-25:0/12:0/0:0); catalysed by Lipin 1 (LPIN1)
6. Isohexadecanoyl-CoA + DG(a-25:0/12:0/0:0) => Coenzyme A + TG(a-25:0/12:0/i-16:0); catalysed by Diacylglycerol O-acyltransferase 1 (DGAT1)

Linked pathways
Glycolysis via Dihydroxyacetone phosphate

Proteins
Glycerol-3-phosphate dehydrogenase [NAD(+)], cytoplasmic (GPD1, Q5EA88); Dihydroxyacetone phosphate acyltransferase (GNPAT, A4IF87); Lipin 1 (LPIN1, E1BPE8); Diacylglycerol O-acyltransferase 1 (DGAT1, Q8MK44); 1-acyl-sn-glycerol-3-phosphate acyltransferase alpha (AGPAT1, Q95JH2)

Metabolites
Anteisopentacosanoyl-CoA; Coenzyme A; DG(a-25:0/12:0/0:0); Dihydroxyacetone phosphate; Glycerol 3-phosphate; Hydrogen Ion; Isohexadecanoyl-CoA; LPA(a-25:0/0:0); Lauroyl-CoA; NAD; NADH; PA(a-25:0/12:0); Phosphate; TG(a-25:0/12:0/i-16:0); Water